L-lysine biosynthesis I in an organism or community that the file does not name
Subsystem of Mada85 (Talon-Jost/SynCom), a genome-scale metabolic model of an organism or community that the file does not name. It holds 10 reactions and 9 genes.

1. ATP:L-aspartate 4-phosphotransferase, EC 2.7.2.4
   ATP + L-Aspartate <-> ADP + 4-Phospho-L-aspartate  (cytosol)
   Genes: gnl_DSMZ_unitig_0_quiver_consensus_2811297_2810086

2. L-Aspartate-4-semialdehyde:NADP+ oxidoreductase (phosphorylating), EC 1.2.1.11
   Phosphate + NADP + L-Aspartate4-semialdehyde <-> H+ + NADPH + 4-Phospho-L-aspartate  (cytosol)
   Genes: gnl_DSMZ_unitig_0_quiver_consensus_1997944_1996913

3. L-Aspartate-4-semialdehyde hydro-lyase (adding pyruvate and cyclizing), EC 4.3.3.7, 4.2.1.52
   Pyruvate + L-Aspartate4-semialdehyde -> H2O + H+ + (2S,4S)-4-Hydroxy-2,3,4,5-tetrahydrodipicolinate  (cytosol)
   Genes: gnl_DSMZ_unitig_0_quiver_consensus_1624435_1623686 or gnl_DSMZ_unitig_0_quiver_consensus_2110417_2109569

4. 2,3,4,5-Tetrahydrodipicolinate:NAD+ oxidoreductase, EC 1.17.1.8, 1.3.1.26
   H+ + NADH + (2S,4S)-4-Hydroxy-2,3,4,5-tetrahydrodipicolinate -> H2O + NAD + tetrahydrodipicolinate  (cytosol)
   Genes: gnl_DSMZ_unitig_0_quiver_consensus_2116823_2116095

5. Succinyl-CoA:2,3,4,5-tetrahydropyridine-2,6-dicarboxylate N-succinyltransferase, EC 2.3.1.117
   H2O + Succinyl-CoA + tetrahydrodipicolinate -> CoA + N-Succinyl-L-2-amino-6-oxopimelate  (cytosol)
   Genes: gnl_DSMZ_unitig_0_quiver_consensus_688382_687486

6. N-Succinyl-L-2,6-diaminoheptanedioate:2-oxoglutarate amino-transferase, EC 2.6.1.17
   2-Oxoglutarate + N-Succinyl-L-2,6-diaminopimelate <-> L-Glutamate + N-Succinyl-L-2-amino-6-oxopimelate  (cytosol)
   Genes: gnl_DSMZ_unitig_0_quiver_consensus_1896369_1895233

7. 2,3,4,5-Tetrahydrodipicolinate:NADP+ oxidoreductase, EC 1.17.1.8, 1.3.1.26
   H+ + NADPH + (2S,4S)-4-Hydroxy-2,3,4,5-tetrahydrodipicolinate -> H2O + NADP + tetrahydrodipicolinate  (cytosol)
   Genes: gnl_DSMZ_unitig_0_quiver_consensus_2116823_2116095

8. N-Succinyl-LL-2,6-diaminoheptanedioate amidohydrolase, EC 3.5.1.18
   H2O + N-Succinyl-L-2,6-diaminopimelate -> Succinate + LL-2,6-Diaminopimelate  (cytosol)
   Genes: gnl_DSMZ_unitig_0_quiver_consensus_688540_689601

9. LL-2,6-Diaminoheptanedioate 2-epimerase, EC 5.1.1.7
   LL-2,6-Diaminopimelate <-> meso-2,6-Diaminopimelate  (cytosol)

10. meso-2,6-diaminoheptanedioate carboxy-lyase (L-lysine-forming), EC 4.1.1.20
   H+ + meso-2,6-Diaminopimelate -> CO2 + L-Lysine  (cytosol)
   Genes: gnl_DSMZ_unitig_0_quiver_consensus_833033_834385